Glyoxylate and dicarboxylate metabolism in Corynebacterium mustelae
Subsystem of KBase model GCF_001020985.1, a genome-scale metabolic model of Corynebacterium mustelae. It holds 5 reactions and 6 genes.
The model file names no subsystems; reactions are grouped by the subsystem or pathway that their identifiers have in BiGG, VMH, KEGG or MetaCyc, so a group may be only a fragment of its pathway.

reaction | equation | compartment | EC | gene rule | PMID
glycolaldehyde:NAD+ oxidoreductase | H2O + NAD + Glycolaldehyde -> NADH + 2 H+ + Glycolate | cytosol | 1.2.1.21 | CMUST_RS02270 | -
aldehyde dehydrogenase (glyoxylate, NAD) | H2O + NAD + Glyoxalate <-> NADH + 2 H+ + Oxalate | cytosol | - | CMUST_RS01535 and CMUST_RS13545 and CMUST_RS12180 | -
hydrogen-peroxide:hydrogen-peroxide oxidoreductase | 2 H2O2 -> 2 H2O + O2 | cytosol | 1.11.1.21, 1.11.1.6 | CMUST_RS00925 | -
2-Phosphoglycolate phosphohydrolase | H2O + 2-Phosphoglycolate -> Phosphate + Glycolate | cytosol | 3.1.3.18 | CMUST_RS11100 | -
Formate:NAD+ oxidoreductase | NAD + Formate -> NADH + CO2 | cytosol | 1.17.1.9, 1.2.1.2 | - | -